Pathway: Microbial metabolism in diverse environments - Alcanivorax sp. ALC70 (part 2 of 2)
KEGG pathway alca01120
Organism: Alcanivorax sp. ALC70 (Prokaryotes > Bacteria > other Gammaproteobacteria > Alcanivorax)
Projected from a reference pathway through KEGG orthologs, so not all of it need apply to this organism.

Further reactions:
- Adipyl-CoA <=> 5-Carboxy-2-pentenoyl-CoA. Adipyl-CoA + FAD <=> 5-Carboxy-2-pentenoyl-CoA + FADH2 (R06943, EC 1.3.99.-). Catalysed by acyl-CoA dehydrogenase: mmgC_6 (ASALC70_03994).
- L-Glutamate <=> L-Glutamine. 2 L-Glutamate + NADP+ <=> L-Glutamine + 2-Oxoglutarate + NADPH + H+ (R00114, EC 1.4.1.13). Catalysed by glutamate synthase (NADPH) small chain: gltD_2.
- 2-Oxoglutarate <=> Succinyl-CoA. 2-Oxoglutarate + CoA + NAD+ <=> Succinyl-CoA + CO2 + NADH + H+ (R08549, EC 1.2.1.105). Catalysed by 2-oxoglutarate dehydrogenase E1 component: sucA_1 (ASALC70_04277); dihydrolipoyl dehydrogenase: lpd_2; 2-oxoglutarate dehydrogenase E2 component (dihydrolipoamide succinyltransferase): sucB (ASALC70_04279).
- 4-Aminobutanoate <=> Succinate semialdehyde. 4-Aminobutanoate + 2-Oxoglutarate <=> Succinate semialdehyde + L-Glutamate (R01648, EC 2.6.1.19). Catalysed by 4-aminobutyrate aminotransferase: davT (ASALC70_01296).
- L-Glutamate <=> L-Glutamyl-tRNA(Glu). tRNA(Glu) + L-Glutamate + ATP <=> L-Glutamyl-tRNA(Glu) + Diphosphate + AMP (R05578, EC 6.1.1.17). Catalysed by glutamyl-tRNA synthetase: gltX (ASALC70_04261).
- L-Glutamyl-tRNA(Glu) <=> (S)-4-Amino-5-oxopentanoate. L-Glutamyl-tRNA(Glu) + NADPH + H+ <=> (S)-4-Amino-5-oxopentanoate + tRNA(Glu) + NADP+ (R04109, EC 1.2.1.70). Catalysed by glutamyl-tRNA reductase: hemA (ASALC70_01270).
- (S)-4-Amino-5-oxopentanoate <=> 5-Aminolevulinate. 5-Aminolevulinate <=> (S)-4-Amino-5-oxopentanoate (R02272, EC 5.4.3.8). Catalysed by glutamate-1-semialdehyde 2,1-aminomutase: hemL (ASALC70_01542).
- 5-Aminolevulinate <=> Porphobilinogen. 2 5-Aminolevulinate <=> Porphobilinogen + 2 H2O (R00036, EC 4.2.1.24). Catalysed by porphobilinogen synthase: hemB (ASALC70_02752).
- Porphobilinogen <=> Hydroxymethylbilane. 4 Porphobilinogen + H2O <=> Hydroxymethylbilane + 4 Ammonia (R00084, EC 2.5.1.61). Catalysed by hydroxymethylbilane synthase: hemC (ASALC70_02783).
- Hydroxymethylbilane <=> Uroporphyrinogen III. Hydroxymethylbilane <=> Uroporphyrinogen III + H2O (R03165, EC 4.2.1.75). Catalysed by uroporphyrinogen-III synthase: hemD (ASALC70_02784).
- Uroporphyrinogen III <=> Precorrin 2. 2 S-Adenosyl-L-methionine + Uroporphyrinogen III <=> 2 S-Adenosyl-L-homocysteine + Precorrin 2 (R03194, EC 2.1.1.107). Catalysed by uroporphyrin-III C-methyltransferase: hemX (ASALC70_02785).
- Isocitrate <=> Glyoxylate. Isocitrate <=> Succinate + Glyoxylate (R00479, EC 4.1.3.1). Catalysed by isocitrate/methylisocitrate lyase: ASALC70_01019.
- Isocitrate <=> 2-Oxoglutarate. Isocitrate + NAD+ <=> 2-Oxoglutarate + CO2 + NADH + H+ (R00709, EC 1.1.1.41). Catalysed by isocitrate dehydrogenase (NAD+): icd_1 (ASALC70_01901).
- 3-Phospho-D-glycerate <=> 3-Phosphonooxypyruvate. 3-Phospho-D-glycerate + NAD+ <=> 3-Phosphonooxypyruvate + NADH + H+ (R01513, EC 1.1.1.95). Catalysed by D-3-phosphoglycerate dehydrogenase / 2-oxoglutarate reductase: serA_1 (ASALC70_00827), serA_2 (ASALC70_02358).
- D-Fructose 6-phosphate <=> D-Fructose 1,6-bisphosphate. Diphosphate + D-Fructose 6-phosphate <=> Orthophosphate + D-Fructose 1,6-bisphosphate (R00764, EC 2.7.1.90). Catalysed by ATP-dependent phosphofructokinase / diphosphate-dependent phosphofructokinase: pfp_2.
- D-Ribose 5-phosphate <=> 5-Phospho-alpha-D-ribose 1-diphosphate. ATP + D-Ribose 5-phosphate <=> AMP + 5-Phospho-alpha-D-ribose 1-diphosphate (R01049, EC 2.7.6.1). Catalysed by ribose-phosphate pyrophosphokinase: prs (ASALC70_01275).
- D-Lysine <=> 6-Amino-2-oxohexanoate. D-Lysine + 2-Oxo acid <=> 6-Amino-2-oxohexanoate + D-Amino acid (R02851, EC 2.6.1.21). Catalysed by D-alanine transaminase: dat (ASALC70_03354).
- L-Serine <=> O-Acetyl-L-serine. L-Serine + Acetyl-CoA <=> O-Acetyl-L-serine + CoA (R00586, EC 2.3.1.30). Catalysed by serine O-acetyltransferase: cysE (ASALC70_01291).
- L-Serine <=> 5,10-Methylenetetrahydromethanopterin. L-Serine + 5,6,7,8-Tetrahydromethanopterin <=> 5,10-Methylenetetrahydromethanopterin + Glycine + H2O (R09099, EC 2.1.2.1). Catalysed by glycine hydroxymethyltransferase: glyA.
- 2-Phospho-D-glycerate <=> 3-Phospho-D-glycerate (R01518, EC 5.4.2.11). Catalysed by 2,3-bisphosphoglycerate-dependent phosphoglycerate mutase: gpmA_2 (ASALC70_04123).
- alpha-D-Glucose 6-phosphate <=> beta-D-Fructose 6-phosphate (R02740, EC 5.3.1.9). Catalysed by glucose-6-phosphate isomerase: pgi.
- 4-Hydroxybenzoate <=> Phenol. 4-Hydroxybenzoate <=> Phenol + CO2 (R01238, EC 4.1.1.61). Catalysed by flavin prenyltransferase: ubiX (ASALC70_03323), bsdB (ASALC70_04213).
- Phenol <=> Catechol. Phenol + Oxygen + NADPH + H+ <=> Catechol + NADP+ + H2O (R00815, EC 1.14.13.7). Catalysed by phenol 2-monooxygenase (NADPH): mobA_2 (ASALC70_00925).
- Formate <=> CO2. Formate + NAD+ <=> H+ + CO2 + NADH (R00519, EC 1.17.1.9). Catalysed by formate dehydrogenase major subunit: fdhF (ASALC70_02074); formate dehydrogenase iron-sulfur subunit: hndC (ASALC70_02072); formate dehydrogenase subunit delta: ASALC70_02075; formate dehydrogenase subunit gamma: hndA (ASALC70_02071).
- 4-Hydroxybenzoate <=> 4-Hydroxybenzoyl-CoA. 4-Hydroxybenzoyl-CoA + H2O <=> 4-Hydroxybenzoate + CoA (R01301, EC 3.1.2.23). Catalysed by 4-hydroxybenzoyl-CoA thioesterase: ybgC_1 (ASALC70_00858).
- 2,3-Dihydroxybenzoate <=> Catechol. 2,3-Dihydroxybenzoate <=> Catechol + CO2 (R00821, EC 4.1.1.46). Catalysed by 2,3-dihydroxybenzoate decarboxylase: ASALC70_03083.
- Methylamine <=> Formaldehyde. Methylamine + H2O + 2 Amicyanin <=> Formaldehyde + Ammonia + 2 Reduced amicyanin + 2 H+ (R00606, EC 1.4.9.1). Catalysed by methylamine dehydrogenase light chain: aauA (ASALC70_04365); methylamine dehydrogenase heavy chain: aauB (ASALC70_04368).
- S-(Hydroxymethyl)glutathione <=> S-Formylglutathione. S-(Hydroxymethyl)glutathione + NAD+ <=> S-Formylglutathione + NADH + H+ (R06983, EC 1.1.1.284). Catalysed by S-(hydroxymethyl)glutathione dehydrogenase / alcohol dehydrogenase: frmA (ASALC70_02120).
- S-Formylglutathione <=> Formate. S-Formylglutathione + H2O <=> Formate + Glutathione (R00527, EC 3.1.2.12). Catalysed by S-formylglutathione hydrolase: yeiG (ASALC70_02121).
- 3-Cresol <=> 2,3-Dihydroxytoluene. 3-Cresol + Oxygen + NADPH + H+ <=> 2,3-Dihydroxytoluene + NADP+ + H2O (R03566, EC 1.14.13.7). Catalysed by phenol 2-monooxygenase (NADPH): mobA_2.
- L-Aspartate 4-semialdehyde <=> (2S,4S)-4-Hydroxy-2,3,4,5-tetrahydrodipicolinate. L-Aspartate 4-semialdehyde + Pyruvate <=> (2S,4S)-4-Hydroxy-2,3,4,5-tetrahydrodipicolinate + H2O (R10147, EC 4.3.3.7). Catalysed by 4-hydroxy-tetrahydrodipicolinate synthase: dapA (ASALC70_00831).
- Ectoine <=> 5-Hydroxyectoine. Ectoine + 2-Oxoglutarate + Oxygen <=> 5-Hydroxyectoine + Succinate + CO2 (R08050, EC 1.14.11.55). Catalysed by ectoine hydroxylase: ectD_1 (ASALC70_00238), ectD_2 (ASALC70_02515).
- (2S,3S)-2-Acetamido-3-hydroxy-4-aminobutyrate <=> 4-Amino-L-allothreonine. (2S,3S)-2-Acetamido-3-hydroxy-4-aminobutyrate + H2O <=> 4-Amino-L-allothreonine + Acetate (R13639, EC 3.5.1.125). Catalysed by N2-acetyl-L-2,4-diaminobutanoate deacetylase: doeB_2.
- 2-Oxohept-3-enedioate <=> 2,4-Dihydroxyhept-2-enedioate. 2-Oxohept-3-enedioate + H2O <=> 2,4-Dihydroxyhept-2-enedioate (R04132, EC 4.2.1.-). Catalysed by 2-oxo-hept-3-ene-1,7-dioate hydratase: tesE_1 (ASALC70_00932), tesE_2 (ASALC70_03598).
- 3-Hydroxypimeloyl-CoA <=> 3-Oxopimeloyl-CoA. 3-Hydroxypimeloyl-CoA + NAD+ <=> 3-Oxopimeloyl-CoA + NADH + H+ (R05305, EC 1.1.1.35). Catalysed by 3-hydroxyacyl-CoA dehydrogenase / enoyl-CoA hydratase / 3-hydroxybutyryl-CoA epimerase: fadJ; 3-hydroxyacyl-CoA dehydrogenase / enoyl-CoA hydratase / 3-hydroxybutyryl-CoA epimerase / enoyl-CoA isomerase: fadB_2; 3-hydroxyacyl-CoA dehydrogenase: fadB_3.
- 3-Oxopimeloyl-CoA <=> Glutaryl-CoA. 3-Oxopimeloyl-CoA + CoA <=> Glutaryl-CoA + Acetyl-CoA (R05586, EC 2.3.1.16). Catalysed by acetyl-CoA acyltransferase: fadA_2, fadA_4, fadA_3.
- Xanthine <=> Urate. Xanthine + NAD+ + H2O <=> Urate + NADH + H+ (R02103, EC 1.17.1.4). Catalysed by xanthine dehydrogenase YagR molybdenum-binding subunit: xdhA_1 (ASALC70_03552).
- 5-Hydroxyisourate <=> 5-Hydroxy-2-oxo-4-ureido-2,5-dihydro-1H-imidazole-5-carboxylate. 5-Hydroxyisourate + H2O <=> 5-Hydroxy-2-oxo-4-ureido-2,5-dihydro-1H-imidazole-5-carboxylate (R06601, EC 3.5.2.17). Catalysed by 5-hydroxyisourate hydrolase: pucM (ASALC70_01635).
- (S)-Allantoin <=> Allantoate. (S)-Allantoin + H2O <=> Allantoate (R02425, EC 3.5.2.5). Catalysed by allantoinase: pgdA_1 (ASALC70_01634).
- Ammonia <=> L-Glutamine. ATP + L-Glutamate + Ammonia <=> ADP + Orthophosphate + L-Glutamine (R00253, EC 6.3.1.2). Catalysed by glutamine synthetase: glnA (ASALC70_01738), ASALC70_01800.
- Allantoate <=> (S)-Ureidoglycine. Allantoate + H2O <=> (S)-Ureidoglycine + Ammonia + CO2 (R02423, EC 3.5.3.9). Catalysed by allantoate deiminase: amaB (ASALC70_03780).
- Acrylic acid <=> Acrylamide. Acrylic acid + Ammonia <=> Acrylamide + H2O (R05551, EC 3.5.1.4). Catalysed by amidase: gatA_2 (ASALC70_01611), aam_2 (ASALC70_01998), gatA_4 (ASALC70_02335), amiC_3 (ASALC70_02514), nylA (ASALC70_02721).
- 3'-Phosphoadenylyl sulfate <=> Adenylyl sulfate. 3'-Phosphoadenylyl sulfate + H2O <=> Adenylyl sulfate + Orthophosphate (R00508, EC 3.1.3.7). Catalysed by 3'(2'), 5'-bisphosphate nucleotidase: cysQ (ASALC70_01953).
- O-Succinyl-L-homoserine + Hydrogen sulfide <=> L-Homocysteine + Succinate (R01288, EC 2.5.1.-). Catalysed by O-succinylhomoserine sulfhydrylase: metZ (ASALC70_04330).
- Thiosulfate <=> Sulfite. Thiosulfate + Cyanide ion <=> Sulfite + Thiocyanate (R01931, EC 2.8.1.1). Catalysed by thiosulfate/3-mercaptopyruvate sulfurtransferase: rhdA (ASALC70_02916); thiosulfate sulfurtransferase: glpE_3 (ASALC70_03398).
- UDP-glucose <=> UDP-glucuronate. UDP-glucose + H2O + 2 NAD+ <=> UDP-glucuronate + 2 NADH + 2 H+ (R00286, EC 1.1.1.22). Catalysed by UDPglucose 6-dehydrogenase: rkpK_1 (ASALC70_04067), rkpK_2 (ASALC70_04114).
- O-Phospho-L-serine <=> L-Serine. O-Phospho-L-serine + H2O <=> L-Serine + Orthophosphate (R00582, EC 3.1.3.3). Catalysed by phosphoserine phosphatase: ASALC70_02912; phosphoserine / homoserine phosphotransferase: thrH_2 (ASALC70_00049).
- Ethanol <=> Acetaldehyde. Ethanol + NAD+ <=> Acetaldehyde + NADH + H+ (R00754, EC 1.1.1.1). Catalysed by S-(hydroxymethyl)glutathione dehydrogenase / alcohol dehydrogenase: frmA; alcohol dehydrogenase, propanol-preferring: ASALC70_03954.
- D-Fructose 1-phosphate <=> Glycerone phosphate. D-Fructose 1-phosphate <=> Glycerone phosphate + D-Glyceraldehyde (R02568, EC 4.1.2.13). Catalysed by fructose-bisphosphate aldolase, class II: fda.
- D-Glucono-1,5-lactone <=> D-Gluconic acid. D-Glucono-1,5-lactone + H2O <=> D-Gluconic acid (R01519, EC 3.1.1.17). Catalysed by gluconolactonase: ASALC70_03935.
- D-Glucose 1-phosphate <=> alpha-D-Glucose 6-phosphate (R00959, EC 5.4.2.2). Catalysed by phosphomannomutase / phosphoglucomutase: algC_3 (ASALC70_04117).
- Benzoyl phosphate <=> Benzoate. Benzoyl phosphate + H2O <=> Benzoate + Orthophosphate (R01421, EC 3.6.1.7). Catalysed by acylphosphatase: acyP (ASALC70_00555).
- Cholesterol <=> Cholest-4-en-3-one. Cholesterol + Oxygen <=> Cholest-4-en-3-one + Hydrogen peroxide (R01459, EC 1.1.3.6). Catalysed by cholesterol oxidase: choD (ASALC70_04402).
- Pyridoxamine <=> Pyridoxal. Pyridoxamine + H2O + Oxygen <=> Pyridoxal + Ammonia + Hydrogen peroxide (R01710, EC 1.4.3.5). Catalysed by pyridoxamine 5'-phosphate oxidase: pdxH (ASALC70_01857), ASALC70_03256.
- Pyridoxine <=> Pyridoxal. Pyridoxine + Oxygen <=> Pyridoxal + Hydrogen peroxide (R01711, EC 1.4.3.5). Catalysed by pyridoxamine 5'-phosphate oxidase: pdxH, ASALC70_03256.
- L-Homoserine <=> O-Phospho-L-homoserine. ATP + L-Homoserine <=> ADP + O-Phospho-L-homoserine (R01771, EC 2.7.1.39). Catalysed by phosphoserine / homoserine phosphotransferase: thrH_2; homoserine kinase type II: thrB (ASALC70_02490).
- L-Homoserine <=> L-Aspartate 4-semialdehyde. L-Homoserine + NAD+ <=> L-Aspartate 4-semialdehyde + NADH + H+ (R01773, EC 1.1.1.3). Catalysed by homoserine dehydrogenase: hom (ASALC70_03655).
- L-Homoserine <=> L-Aspartate 4-semialdehyde. L-Homoserine + NADP+ <=> L-Aspartate 4-semialdehyde + NADPH + H+ (R01775, EC 1.1.1.3). Catalysed by homoserine dehydrogenase: hom.
- L-Homoserine <=> O-Succinyl-L-homoserine. Succinyl-CoA + L-Homoserine <=> CoA + O-Succinyl-L-homoserine (R01777, EC 2.3.1.46). Catalysed by homoserine O-acetyltransferase/O-succinyltransferase: metX_1 (ASALC70_01801), metX_2 (ASALC70_02150).
- Androsta-1,4-diene-3,17-dione <=> 9alpha-Hydroxyandrosta-1,4-diene-3,17-dione. Androsta-1,4-diene-3,17-dione + 2 Reduced ferredoxin + 2 H+ + Oxygen <=> 9alpha-Hydroxyandrosta-1,4-diene-3,17-dione + 2 Oxidized ferredoxin + H2O (R09860, EC 1.14.15.30). Catalysed by 3-ketosteroid 9alpha-monooxygenase subunit A: kshA (ASALC70_02445).
- (4R,7R)-4-Isopropenyl-7-methyl-2-oxo-oxepanone <=> (3R)-6-Hydroxy-3-isopropenyl-heptanoate. (4R,7R)-4-Isopropenyl-7-methyl-2-oxo-oxepanone + H2O <=> (3R)-6-Hydroxy-3-isopropenyl-heptanoate (R06390, EC 3.1.1.83). Catalysed by epsilon-lactone hydrolase: mlhB_1 (ASALC70_01316), lipR (ASALC70_03152).
- epsilon-Caprolactone <=> 6-Hydroxyhexanoic acid. epsilon-Caprolactone + H2O <=> 6-Hydroxyhexanoic acid (R03751, EC 3.1.1.17, 3.1.1.83). Catalysed by gluconolactonase: ASALC70_03935; epsilon-lactone hydrolase: mlhB_1, lipR.
- N-Succinyl-LL-2,6-diaminoheptanedioate <=> LL-2,6-Diaminoheptanedioate. N-Succinyl-LL-2,6-diaminoheptanedioate + H2O <=> Succinate + LL-2,6-Diaminoheptanedioate (R02734, EC 3.5.1.18). Catalysed by succinyl-diaminopimelate desuccinylase: dapE_1 (ASALC70_00510).
- LL-2,6-Diaminoheptanedioate <=> meso-2,6-Diaminoheptanedioate (R02735, EC 5.1.1.7). Catalysed by diaminopimelate epimerase: dapF (ASALC70_02841).
- meso-2,6-Diaminoheptanedioate <=> L-Lysine. meso-2,6-Diaminoheptanedioate <=> L-Lysine + CO2 (R00451, EC 4.1.1.20). Catalysed by diaminopimelate decarboxylase: lysA (ASALC70_02845).
- 2-Carboxy-2,5-dihydro-5-oxofuran-2-acetate <=> 2-Oxo-2,3-dihydrofuran-5-acetate. 2-Carboxy-2,5-dihydro-5-oxofuran-2-acetate <=> 2-Oxo-2,3-dihydrofuran-5-acetate + CO2 (R03470, EC 4.1.1.44). Catalysed by 4-carboxymuconolactone decarboxylase: ASALC70_02423.
- Geranoyl-CoA <=> 3-(4-Methylpent-3-en-1-yl)pent-2-enedioyl-CoA. ATP + Geranoyl-CoA + HCO3- <=> ADP + Orthophosphate + 3-(4-Methylpent-3-en-1-yl)pent-2-enedioyl-CoA (R03494, EC 6.4.1.5). Catalysed by geranyl-CoA carboxylase alpha subunit: accA1_3 (ASALC70_04030); geranyl-CoA carboxylase beta subunit: pccB (ASALC70_04033).
- 3-(4-Methylpent-3-en-1-yl)pent-2-enedioyl-CoA <=> 3-Hydroxy-3-(4-methylpent-3-en-1-yl)glutaryl-CoA. 3-Hydroxy-3-(4-methylpent-3-en-1-yl)glutaryl-CoA <=> 3-(4-Methylpent-3-en-1-yl)pent-2-enedioyl-CoA + H2O (R03493, EC 4.2.1.57). Catalysed by isohexenylglutaconyl-CoA hydratase: paaF_1 (ASALC70_04031).
- 3-Hydroxy-3-(4-methylpent-3-en-1-yl)glutaryl-CoA <=> 7-Methyl-3-oxo-6-octenoyl-CoA. 3-Hydroxy-3-(4-methylpent-3-en-1-yl)glutaryl-CoA <=> 7-Methyl-3-oxo-6-octenoyl-CoA + Acetate (R08090, EC 4.1.3.4). Catalysed by hydroxymethylglutaryl-CoA lyase: liuE (ASALC70_02193), yngG (ASALC70_02282).
- 7-Methyl-3-oxo-6-octenoyl-CoA <=> 5-Methylhex-4-enoyl-CoA + Acetyl-CoA. 7-Methyl-3-oxo-6-octenoyl-CoA + CoA <=> 5-Methylhex-4-enoyl-CoA + Acetyl-CoA (R08091, EC 2.3.1.16). Catalysed by acetyl-CoA acyltransferase: fadA_2, fadA_4, fadA_3.
- (2E)-5-Methylhexa-2,4-dienoyl-CoA <=> 3-Hydroxy-5-methylhex-4-enoyl-CoA. (2E)-5-Methylhexa-2,4-dienoyl-CoA + H2O <=> 3-Hydroxy-5-methylhex-4-enoyl-CoA (R08093, EC 4.2.1.17). Catalysed by 3-hydroxyacyl-CoA dehydrogenase / enoyl-CoA hydratase / 3-hydroxybutyryl-CoA epimerase: fadJ; 3-hydroxyacyl-CoA dehydrogenase / enoyl-CoA hydratase / 3-hydroxybutyryl-CoA epimerase / enoyl-CoA isomerase: fadB_2.
- 3-Hydroxy-5-methylhex-4-enoyl-CoA <=> 5-Methyl-3-oxo-4-hexenoyl-CoA. 3-Hydroxy-5-methylhex-4-enoyl-CoA + NAD+ <=> 5-Methyl-3-oxo-4-hexenoyl-CoA + NADH + H+ (R08094, EC 1.1.1.35). Catalysed by 3-hydroxyacyl-CoA dehydrogenase / enoyl-CoA hydratase / 3-hydroxybutyryl-CoA epimerase: fadJ; 3-hydroxyacyl-CoA dehydrogenase / enoyl-CoA hydratase / 3-hydroxybutyryl-CoA epimerase / enoyl-CoA isomerase: fadB_2.
- 5-Methyl-3-oxo-4-hexenoyl-CoA <=> 3-Methylcrotonyl-CoA. 5-Methyl-3-oxo-4-hexenoyl-CoA + CoA <=> 3-Methylcrotonyl-CoA + Acetyl-CoA (R08095, EC 2.3.1.16). Catalysed by acetyl-CoA acyltransferase: fadA_2, fadA_4, fadA_3.
- O-Phospho-L-serine <=> 3-Phosphonooxypyruvate. O-Phospho-L-serine + 2-Oxoglutarate <=> 3-Phosphonooxypyruvate + L-Glutamate (R04173, EC 2.6.1.52). Catalysed by phosphoserine aminotransferase: serC (ASALC70_04150).
- 2,3,4,5-Tetrahydrodipicolinate <=> (2S,4S)-4-Hydroxy-2,3,4,5-tetrahydrodipicolinate. 2,3,4,5-Tetrahydrodipicolinate + NAD+ + H2O <=> (2S,4S)-4-Hydroxy-2,3,4,5-tetrahydrodipicolinate + NADH + H+ (R04198, EC 1.17.1.8). Catalysed by 4-hydroxy-tetrahydrodipicolinate reductase: dapB (ASALC70_01591).
- 2,3,4,5-Tetrahydrodipicolinate <=> (2S,4S)-4-Hydroxy-2,3,4,5-tetrahydrodipicolinate. 2,3,4,5-Tetrahydrodipicolinate + NADP+ + H2O <=> (2S,4S)-4-Hydroxy-2,3,4,5-tetrahydrodipicolinate + NADPH + H+ (R04199, EC 1.17.1.8). Catalysed by 4-hydroxy-tetrahydrodipicolinate reductase: dapB.
- Protoanemonin <=> cis-Acetylacrylate. Protoanemonin + H2O <=> cis-Acetylacrylate (R05510, EC 3.1.1.45). Catalysed by carboxymethylenebutenolidase: ASALC70_00975, clcD_1 (ASALC70_01993).
- 2-Pyrone-4,6-dicarboxylate <=> (1E)-4-Oxobut-1-ene-1,2,4-tricarboxylate. 2-Pyrone-4,6-dicarboxylate + H2O <=> (1E)-4-Oxobut-1-ene-1,2,4-tricarboxylate (R04277, EC 3.1.1.57). Catalysed by 2-pyrone-4,6-dicarboxylate lactonase: ASALC70_03590.
- 2,3,4,5-Tetrahydrodipicolinate <=> N-Succinyl-2-L-amino-6-oxoheptanedioate. Succinyl-CoA + 2,3,4,5-Tetrahydrodipicolinate + H2O <=> CoA + N-Succinyl-2-L-amino-6-oxoheptanedioate (R04365, EC 2.3.1.117). Catalysed by 2,3,4,5-tetrahydropyridine-2,6-dicarboxylate N-succinyltransferase: dapD (ASALC70_00509).
- N-Succinyl-LL-2,6-diaminoheptanedioate <=> N-Succinyl-2-L-amino-6-oxoheptanedioate. N-Succinyl-LL-2,6-diaminoheptanedioate + 2-Oxoglutarate <=> N-Succinyl-2-L-amino-6-oxoheptanedioate + L-Glutamate (R04475, EC 2.6.1.17). Catalysed by acetylornithine/N-succinyldiaminopimelate aminotransferase: argD (ASALC70_00901); N-succinyldiaminopimelate aminotransferase: dapL (ASALC70_00507).
- cis-4-Carboxymethylenebut-2-en-4-olide <=> 2-Maleylacetate. cis-4-Carboxymethylenebut-2-en-4-olide + H2O <=> 2-Maleylacetate (R03893, EC 3.1.1.45). Catalysed by carboxymethylenebutenolidase: ASALC70_00975, clcD_1.
- 1,2-Dichloroethane <=> 2-Chloroethanol. 1,2-Dichloroethane + H2O <=> 2-Chloroethanol + Hydrochloric acid (R05284, EC 3.8.1.5). Catalysed by haloalkane dehalogenase: dhaA (ASALC70_00179).
- Chloroacetic acid <=> Glycolate. Chloroacetic acid + H2O <=> Glycolate + Hydrochloric acid (R05287, EC 3.8.1.2). Catalysed by 2-haloacid dehalogenase: hdl_IVa (ASALC70_03609).
- trans-1,3-Dichloropropene <=> trans-3-Chloro-2-propene-1-ol. trans-1,3-Dichloropropene + H2O <=> trans-3-Chloro-2-propene-1-ol + Hydrochloric acid (R05367, EC 3.8.1.5). Catalysed by haloalkane dehalogenase: dhaA.
- trans-3-Chloro-2-propene-1-ol <=> trans-3-Chloroallyl aldehyde. trans-3-Chloro-2-propene-1-ol + NAD+ <=> trans-3-Chloroallyl aldehyde + NADH + H+ (R05233, EC 1.1.1.1). Catalysed by S-(hydroxymethyl)glutathione dehydrogenase / alcohol dehydrogenase: frmA; alcohol dehydrogenase, propanol-preferring: ASALC70_03954.
- cis-1,3-Dichloropropene <=> cis-3-Chloro-2-propene-1-ol. cis-1,3-Dichloropropene + H2O <=> cis-3-Chloro-2-propene-1-ol + Hydrochloric acid (R05368, EC 3.8.1.5). Catalysed by haloalkane dehalogenase: dhaA.
- cis-3-Chloro-2-propene-1-ol <=> cis-3-Chloroallyl aldehyde. cis-3-Chloro-2-propene-1-ol + NAD+ <=> cis-3-Chloroallyl aldehyde + NADH + H+ (R05234, EC 1.1.1.1). Catalysed by S-(hydroxymethyl)glutathione dehydrogenase / alcohol dehydrogenase: frmA; alcohol dehydrogenase, propanol-preferring: ASALC70_03954.
- 1,3,4,6-Tetrachloro-1,4-cyclohexadiene <=> 2,4,5-Trichloro-2,5-cyclohexadiene-1-ol. 1,3,4,6-Tetrachloro-1,4-cyclohexadiene + H2O <=> 2,4,5-Trichloro-2,5-cyclohexadiene-1-ol + Hydrochloric acid (R05369, EC 3.8.1.5). Catalysed by haloalkane dehalogenase: dhaA.
- 2,4,5-Trichloro-2,5-cyclohexadiene-1-ol <=> 2,5-Dichloro-2,5-cyclohexadiene-1,4-diol. 2,4,5-Trichloro-2,5-cyclohexadiene-1-ol + H2O <=> 2,5-Dichloro-2,5-cyclohexadiene-1,4-diol + Hydrochloric acid (R05370, EC 3.8.1.5). Catalysed by haloalkane dehalogenase: dhaA.
- Benzoylacetyl-CoA <=> Benzoyl-CoA. Benzoylacetyl-CoA + CoA <=> Benzoyl-CoA + Acetyl-CoA (R05506, EC 2.3.1.16). Catalysed by acetyl-CoA acyltransferase: fadA_2, fadA_4, fadA_3.
- Phenylpropanoate <=> cis-3-(Carboxy-ethyl)-3,5-cyclo-hexadiene-1,2-diol. Phenylpropanoate + Oxygen + NADH + H+ <=> cis-3-(Carboxy-ethyl)-3,5-cyclo-hexadiene-1,2-diol + NAD+ (R06782, EC 1.14.12.19). Catalysed by 3-phenylpropionate/trans-cinnamate dioxygenase ferredoxin reductase component: thcD.
- cis-2-Chloro-4-carboxymethylenebut-2-en-1,4-olide <=> 2-Chloromaleylacetate. cis-2-Chloro-4-carboxymethylenebut-2-en-1,4-olide + H2O <=> 2-Chloromaleylacetate (R05511, EC 3.1.1.45). Catalysed by carboxymethylenebutenolidase: ASALC70_00975, clcD_1.
- trans-4-Carboxymethylenebut-2-en-4-olide <=> 2-Maleylacetate. trans-4-Carboxymethylenebut-2-en-4-olide + H2O <=> 2-Maleylacetate (R06838, EC 3.1.1.45). Catalysed by carboxymethylenebutenolidase: ASALC70_00975, clcD_1.
- Cyanuric acid <=> 1-Carboxybiuret. Cyanuric acid + H2O <=> 1-Carboxybiuret (R12332, EC 3.5.2.15). Catalysed by cyanuric acid amidohydrolase: trzD_2 (ASALC70_01819).
- Urea-1-carboxylate <=> CO2. Urea-1-carboxylate + H2O <=> 2 CO2 + 2 Ammonia (R00005, EC 3.5.1.54). Catalysed by allophanate hydrolase: atzF (ASALC70_01823).
- Biuret <=> Urea-1-carboxylate. Biuret + H2O <=> Urea-1-carboxylate + Ammonia (R05563, EC 3.5.1.84). Catalysed by biuret amidohydrolase: rutB_3 (ASALC70_01808).
- (4S,7R)-4-Isopropenyl-7-methyl-2-oxo-oxepanone <=> (3S)-6-Hydroxy-3-isopropenyl-heptanoate. (4S,7R)-4-Isopropenyl-7-methyl-2-oxo-oxepanone + H2O <=> (3S)-6-Hydroxy-3-isopropenyl-heptanoate (R06392, EC 3.1.1.83). Catalysed by epsilon-lactone hydrolase: mlhB_1, lipR.
- 2,5-Dichloro-carboxymethylenebut-2-en-4-olide <=> 2,5-Dichloro-4-oxohex-2-enedioate. 2,5-Dichloro-carboxymethylenebut-2-en-4-olide + H2O <=> 2,5-Dichloro-4-oxohex-2-enedioate (R06835, EC 3.1.1.45). Catalysed by carboxymethylenebutenolidase: ASALC70_00975, clcD_1.
- 1-Hydroxymethylnaphthalene <=> 1-Naphthaldehyde. 1-Hydroxymethylnaphthalene + NAD+ <=> 1-Naphthaldehyde + NADH + H+ (R06917, EC 1.1.1.1). Catalysed by S-(hydroxymethyl)glutathione dehydrogenase / alcohol dehydrogenase: frmA; alcohol dehydrogenase, propanol-preferring: ASALC70_03954.
- (2-Naphthyl)methanol <=> 2-Naphthaldehyde. (2-Naphthyl)methanol + NAD+ <=> 2-Naphthaldehyde + NADH + H+ (R06927, EC 1.1.1.1). Catalysed by S-(hydroxymethyl)glutathione dehydrogenase / alcohol dehydrogenase: frmA; alcohol dehydrogenase, propanol-preferring: ASALC70_03954.
- 2-Phenylacetamide <=> Phenylacetic acid. 2-Phenylacetamide + H2O <=> Phenylacetic acid + Ammonia (R02540, EC 3.5.1.4). Catalysed by amidase: gatA_2, aam_2, gatA_4, amiC_3, nylA.
- Phenylacetonitrile <=> Phenylacetic acid. Phenylacetonitrile + 2 H2O <=> Phenylacetic acid + Ammonia (R07855, EC 3.5.5.1). Catalysed by nitrilase: nitA (ASALC70_00429).
- beta-1,2,3,4,5,6-Hexachlorocyclohexane <=> beta-2,3,4,5,6-Pentachlorocyclohexanol. beta-1,2,3,4,5,6-Hexachlorocyclohexane + H2O <=> beta-2,3,4,5,6-Pentachlorocyclohexanol + Hydrochloric acid (R07669, EC 3.8.1.5). Catalysed by haloalkane dehalogenase: dhaA.
- beta-2,3,4,5,6-Pentachlorocyclohexanol <=> beta-2,3,5,6-Tetrachloro-1,4-cyclohexanediol. beta-2,3,4,5,6-Pentachlorocyclohexanol + H2O <=> beta-2,3,5,6-Tetrachloro-1,4-cyclohexanediol + Hydrochloric acid (R07670, EC 3.8.1.5). Catalysed by haloalkane dehalogenase: dhaA.
- Thiobenzamide <=> Thiobenzamide S-oxide. Thiobenzamide + Oxygen + NADPH + H+ <=> Thiobenzamide S-oxide + NADP+ + H2O (R07836, EC 1.14.13.-). Catalysed by monooxygenase: mymA_1 (ASALC70_01345), mymA_2 (ASALC70_01911).
- Thiobenzamide S-oxide <=> Thiobenzamide S,S-dioxide. Thiobenzamide S-oxide + NADPH + H+ + Oxygen <=> Thiobenzamide S,S-dioxide + NADP+ + H2O (R07837, EC 1.14.13.-). Catalysed by monooxygenase: mymA_1, mymA_2.
- Benzonitrile <=> Benzoate. Benzonitrile + 2 H2O <=> Benzoate + Ammonia (R05591, EC 3.5.5.1). Catalysed by nitrilase: nitA.
- Benzamide <=> Benzoate. Benzamide + H2O <=> Benzoate + Ammonia (R05590, EC 3.5.1.4). Catalysed by amidase: gatA_2, aam_2, gatA_4, amiC_3, nylA.
- Links (R)-(+)-Citronellal and Citronellate. (R)-(+)-Citronellal + NAD+ + H2O <=> Citronellate + NADH + H+ (R08087, EC 1.2.1.-). Catalysed by citronellol/citronellal dehydrogenase: fadH_2 (ASALC70_04034); citronellol/citronellal dehydrogenase: ycdF_1 (ASALC70_01424).
- Citronellate <=> Citronellyl-CoA. Citronellate + CoA + ATP <=> Citronellyl-CoA + AMP + Diphosphate (R08088, EC 6.2.1.-). Catalysed by citronellyl-CoA synthetase: ASALC70_04029, ASALC70_04136.
- Citronellyl-CoA <=> Geranoyl-CoA. Citronellyl-CoA + Acceptor <=> Geranoyl-CoA + Reduced acceptor (R08089, EC 1.3.99.-). Catalysed by citronellyl-CoA dehydrogenase: mmgC_7 (ASALC70_04032).
- Links (S)-(-)-Citronellal and Citronellate. (S)-(-)-Citronellal + NAD+ + H2O <=> Citronellate + NADH + H+ (R08096, EC 1.2.1.-). Catalysed by citronellol/citronellal dehydrogenase: fadH_2; citronellol/citronellal dehydrogenase: ycdF_1.
- 5-Fluoromuconolactone <=> 2-Maleylacetate. 5-Fluoromuconolactone + H2O <=> 2-Maleylacetate + Hydrofluoric acid (R08120, EC 3.1.1.45). Catalysed by carboxymethylenebutenolidase: ASALC70_00975, clcD_1.
- 4-Fluoromuconolactone <=> 2-Maleylacetate. 4-Fluoromuconolactone + H2O <=> 2-Maleylacetate + Hydrofluoric acid (R08121, EC 3.1.1.45). Catalysed by carboxymethylenebutenolidase: ASALC70_00975, clcD_1.
- 2,3,5-Trichlorodienelactone <=> 2,3,5-Trichloromaleylacetate. 2,3,5-Trichlorodienelactone + H2O <=> 2,3,5-Trichloromaleylacetate (R09136, EC 3.1.1.45). Catalysed by carboxymethylenebutenolidase: ASALC70_00975, clcD_1.
- 3-Chloro-2-methyldienelactone <=> 3-Chloro-2-methylmaleylacetate. 3-Chloro-2-methyldienelactone + H2O <=> 3-Chloro-2-methylmaleylacetate (R09220, EC 3.1.1.45). Catalysed by carboxymethylenebutenolidase: ASALC70_00975, clcD_1.
- 2-Chloro-5-methyl-cis-dienelactone <=> 2-Chloro-5-methylmaleylacetate. 2-Chloro-5-methyl-cis-dienelactone + H2O <=> 2-Chloro-5-methylmaleylacetate (R09222, EC 3.1.1.45). Catalysed by carboxymethylenebutenolidase: ASALC70_00975, clcD_1.
- (R)-Lactate <=> Methylglyoxal. (R)-Lactate <=> Methylglyoxal + H2O (R09796, EC 4.2.1.130). Catalysed by D-lactate dehydratase / protein deglycase: hchA_2 (ASALC70_04339).
- Links beta-Citronellol and (R)-(+)-Citronellal. beta-Citronellol + NAD+ <=> (R)-(+)-Citronellal + NADH + H+ (R10125, EC 1.1.1.-). Catalysed by citronellol/citronellal dehydrogenase: fadH_2; citronellol/citronellal dehydrogenase: ycdF_1.
- Links (-)-Citronellol and (S)-(-)-Citronellal. (-)-Citronellol + NAD+ <=> (S)-(-)-Citronellal + NADH + H+ (R10126, EC 1.1.1.-). Catalysed by citronellol/citronellal dehydrogenase: fadH_2; citronellol/citronellal dehydrogenase: ycdF_1.
- 2-Furoate <=> 2-Furoyl-CoA. ATP + 2-Furoate + CoA <=> AMP + Diphosphate + 2-Furoyl-CoA (R02986, EC 6.2.1.31). Catalysed by 2-furoate---CoA ligase: fcbA2 (ASALC70_04229).
- 2-Furoyl-CoA <=> S-(5-Hydroxy-2-furoyl)-CoA. 2-Furoyl-CoA + Acceptor + H2O <=> S-(5-Hydroxy-2-furoyl)-CoA + Reduced acceptor (R02987, EC 1.3.99.8). Catalysed by 2-furoyl-CoA dehydrogenase large subunit: cdhA_2 (ASALC70_04232); 2-furoyl-CoA dehydrogenase FAD binding subunit: kdhA_2 (ASALC70_04231); 2-furoyl-CoA dehydrogenase 2Fe-2S iron sulfur subunit: cdhC_2 (ASALC70_04230).
- 2-Oxoglutaryl-CoA <=> 2-Oxoglutarate. 2-Oxoglutaryl-CoA + H2O <=> 2-Oxoglutarate + CoA (R10210). Catalysed by 2-oxoglutaroyl-CoA hydrolase: caiD (ASALC70_04228).
- 2,5-Furandicarboxylate <=> 2-Furoate. 2,5-Furandicarboxylate <=> 2-Furoate + CO2 (R10213). Catalysed by 2,5-furandicarboxylate decarboxylase 1: ubiD_4 (ASALC70_04216).
- Oxamate <=> Ammonia + Oxalate. Oxamate + H2O <=> Oxalate + Ammonia (R11617, EC 3.5.1.126). Catalysed by oxamate amidohydrolase: ywrD_2 (ASALC70_01606).
- 3,24-Dioxocholest-4-en-26-oyl-CoA <=> 3-Oxochol-4-en-24-oyl-CoA. 3,24-Dioxocholest-4-en-26-oyl-CoA + CoA <=> 3-Oxochol-4-en-24-oyl-CoA + Propanoyl-CoA (R13467, EC 2.3.1.16). Catalysed by acetyl-CoA acyltransferase: fadA_2, fadA_4, fadA_3.
- 3,22-Dioxochol-4-en-24-oyl-CoA <=> 3-Oxopregnene-20-carboxyl-CoA. 3,22-Dioxochol-4-en-24-oyl-CoA + CoA <=> 3-Oxopregnene-20-carboxyl-CoA + Acetyl-CoA (R13471, EC 2.3.1.16). Catalysed by acetyl-CoA acyltransferase: fadA_2, fadA_4, fadA_3.
- 3-[(3aS,4S,5R,7aS)-5-Hydroxy-7a-methyl-1-oxooctahydro-1H-inden-4-yl]-3-oxopropanoyl-CoA <=> (3aS,4S,5R,7aS)-5-Hydroxy-7a-methyl-1-oxooctahydro-1H-indene-4-carboxyl-CoA + Acetyl-CoA. 3-[(3aS,4S,5R,7aS)-5-Hydroxy-7a-methyl-1-oxooctahydro-1H-inden-4-yl]-3-oxopropanoyl-CoA + CoA <=> (3aS,4S,5R,7aS)-5-Hydroxy-7a-methyl-1-oxooctahydro-1H-indene-4-carboxyl-CoA + Acetyl-CoA (R13479, EC 2.3.1.16). Catalysed by acetyl-CoA acyltransferase: fadA_2, fadA_4, fadA_3.
- 9-Carboxy-6-methyl-3,7-dioxononanoyl-CoA <=> 7-Carboxy-4-methyl-5-oxoheptanoyl-CoA. 9-Carboxy-6-methyl-3,7-dioxononanoyl-CoA + CoA <=> 7-Carboxy-4-methyl-5-oxoheptanoyl-CoA + Acetyl-CoA (R13483, EC 2.3.1.16). Catalysed by acetyl-CoA acyltransferase: fadA_2, fadA_4, fadA_3.
- Guanidine <=> Carboxyguanidine. ATP + Guanidine + HCO3- <=> ADP + Orthophosphate + Carboxyguanidine (R13626, EC 6.3.4.26). Catalysed by urea/guanidine carboxylase: accA1_1 (ASALC70_01824), accA1_2 (ASALC70_03441).
- Triuret <=> 1-Carboxybiuret. Triuret + H2O <=> 1-Carboxybiuret + Ammonia (R13636, EC 3.5.2.-). Catalysed by triuret hydrolase: rutB_2 (ASALC70_01806).

Other genes on the map:
- yfdE_1 (ASALC70_00091): alpha-methylacyl-CoA racemase [K01796; EC 5.1.99.4]
- fdxE (ASALC70_01312): Ferredoxin-6 [K04755]

Modules complete in this genome:
- Pentose phosphate pathway, non-oxidative phase, fructose-6P => ribose-5P (M00007)
- Homoprotocatechuate degradation, homoprotocatechuate => 2-oxohept-3-enedioate (M00533)
- CAM (Crassulacean acid metabolism), dark (M00168)
- Methylcitrate cycle (M00982)

Related pathways:
- Glycolysis / Gluconeogenesis; Citrate cycle (TCA cycle); Pentose phosphate pathway; Fructose and mannose metabolism; Ascorbate and aldarate metabolism; Purine metabolism; Glycine, serine and threonine metabolism; Lysine biosynthesis; Lysine degradation; Tyrosine metabolism; Phenylalanine metabolism; Chlorocyclohexane and chlorobenzene degradation; Benzoate degradation; Fluorobenzoate degradation; Furfural degradation; Inositol phosphate metabolism; Pyruvate metabolism; Toluene degradation; Chloroalkane and chloroalkene degradation; Naphthalene degradation; Aminobenzoate degradation; Glyoxylate and dicarboxylate metabolism; Styrene degradation; Methane metabolism; Carbon fixation by Calvin cycle; Other carbon fixation pathways; Vitamin B6 metabolism; Nicotinate and nicotinamide metabolism; Atrazine degradation; Limonene degradation; Pinene, camphor and geraniol degradation; Nitrogen metabolism; Sulfur metabolism; Caprolactam degradation; Steroid degradation
